One subsystem of filtered-Reactions.tbl (DriesClose/Validation-PaRMMoSaHN), a genome-scale metabolic model of an organism or community that the file does not name: 4 reactions and 1 gene.

- NAD + 1,2-Ethanediol <=> H+ + NADH + Glycolaldehyde in the cytosol. 1,2-Ethanediol:NAD+ oxidoreductase (EC 1.1.1.77), encoded by KDHFCO_12640.
- NAD + 1,2-Propanediol <=> H+ + NADH + L-Lactaldehyde in the cytosol. Propane-1,2-diol:NAD+ oxidoreductase (EC 1.1.1.77), encoded by KDHFCO_12640.
- NAD + (2S)-propane-1,2-diol <=> H+ + NADH + L-Lactaldehyde in the cytosol. (S)-Propane-1,2-diol:NAD+ oxidoreductase (EC 1.1.1.77), encoded by KDHFCO_12640.
- NAD + (R)-1,2-Propanediol <=> H+ + NADH + D-Lactaldehyde in the cytosol. (R)-Propane-1,2-diol:NAD+ oxidoreductase (EC 1.1.1.77), encoded by KDHFCO_12640.

Subsystem: ethylene glycol degradation